# Metabolic pathways - Ictidomys tridecemlineatus (thirteen-lined ground squirrel) (part 12 of 14)
KEGG pathway iti01100
Organism: Ictidomys tridecemlineatus (thirteen-lined ground squirrel) (Eukaryotes > Animals > Mammals > Rodents)
Genes are placed on KEGG's reference pathway by orthology. The organism may not use every step.

## Further reactions
Deoxyuridine <=> dUMP. dUMP + H2O <=> Deoxyuridine + Orthophosphate (R02102, EC 3.1.3.5). Catalysed by 5'-nucleotidase: Nt5c, Nt5dc4, Nt5c1a, Nt5c1b, Nt5c2, 101975376, 101978535; 5'-nucleotidase: Nt5e.
Deoxyuridine <=> Uracil. Deoxyuridine + Orthophosphate <=> Uracil + 2-Deoxy-D-ribose 1-phosphate (R02484, EC 2.4.2.3, 2.4.2.4, 2.4.2.1). Catalysed by uridine phosphorylase: Upp2, Upp1; thymidine phosphorylase: Tymp; purine-nucleoside phosphorylase: Pnp.
(R)-Lactaldehyde <=> Methylglyoxal. (R)-Lactaldehyde + NAD+ <=> Methylglyoxal + NADH + H+ (R02527, EC 1.1.1.79). Catalysed by glyoxylate/hydroxypyruvate reductase: Grhpr.
(R)-S-Lactoylglutathione <=> Methylglyoxal. (R)-S-Lactoylglutathione <=> Glutathione + Methylglyoxal (R02530, EC 4.4.1.5). Catalysed by lactoylglutathione lyase: Glo1 (101956033).
Prostaglandin F2alpha <=> Prostaglandin E2. Prostaglandin F2alpha + NADP+ <=> Prostaglandin E2 + NADPH + H+ (R02581, EC 1.1.1.184, 1.1.1.189). Catalysed by carbonyl reductase 1: Cbr1; carbonyl reductase 2: 101968060; carbonyl reductase 3: Cbr3 (101954631).
Prostaglandin E2 <=> Prostaglandin H2. Prostaglandin H2 <=> Prostaglandin E2 (R02265, EC 5.3.99.3). Catalysed by microsomal prostaglandin-E synthase 2: Ptges2 (101963391); microsomal prostaglandin-E synthase 1: Ptges (101977429); cytosolic prostaglandin-E synthase: Ptges3 (101964044), 110597362.
N-Trimethyl-2-aminoethylphosphonate <=> CMP-N-trimethyl-2-aminoethylphosphonate. CTP + N-Trimethyl-2-aminoethylphosphonate <=> Diphosphate + CMP-N-trimethyl-2-aminoethylphosphonate (R02590, EC 2.7.7.15). Catalysed by choline-phosphate cytidylyltransferase: Pcyt1b, Pcyt1a.
CMP-N-trimethyl-2-aminoethylphosphonate <=> Diacylglyceryl-N-trimethyl-2-aminoethylphosphonate. CMP-N-trimethyl-2-aminoethylphosphonate + 1,2-Diacyl-sn-glycerol <=> CMP + Diacylglyceryl-N-trimethyl-2-aminoethylphosphonate (R04922, EC 2.7.8.2). Catalysed by diacylglycerol cholinephosphotransferase: Chpt1; choline/ethanolamine phosphotransferase: Cept1.
beta-D-Fructose 2,6-bisphosphate <=> beta-D-Fructose 6-phosphate. beta-D-Fructose 2,6-bisphosphate + H2O <=> beta-D-Fructose 6-phosphate + Orthophosphate (R02731, EC 3.1.3.46). Catalysed by 6-phosphofructo-2-kinase / fructose-2,6-biphosphatase 3: Pfkfb3 (101973595); fructose-2,6-bisphosphatase: Tigar (101967313), 101975015.
beta-D-Fructose 6-phosphate <=> alpha-D-Glucose 6-phosphate. alpha-D-Glucose 6-phosphate <=> beta-D-Fructose 6-phosphate (R02740, EC 5.3.1.9). Catalysed by glucose-6-phosphate isomerase: Gpi.
2-Deoxy-D-ribose 1-phosphate <=> 2-Deoxy-D-ribose 5-phosphate (R02749, EC 5.4.2.7). Catalysed by phosphoglucomutase / phosphopentomutase: Pgm2.
2-Deoxy-D-ribose 5-phosphate <=> D-Glyceraldehyde 3-phosphate. 2-Deoxy-D-ribose 5-phosphate <=> D-Glyceraldehyde 3-phosphate + Acetaldehyde (R01066, EC 4.1.2.4). Catalysed by deoxyribose-phosphate aldolase: Dera (101973546).
2-Deoxy-D-ribose 5-phosphate <=> Deoxyribose. 2-Deoxy-D-ribose 5-phosphate + ADP <=> Deoxyribose + ATP (R02750, EC 2.7.1.15). Catalysed by ribokinase: Rbks.
3-Oxoacyl-[acyl-carrier protein] <=> (3R)-3-Hydroxyacyl-[acyl-carrier protein]. (3R)-3-Hydroxyacyl-[acyl-carrier protein] + NADP+ <=> 3-Oxoacyl-[acyl-carrier protein] + NADPH + H+ (R02767, EC 1.1.1.-). Catalysed by carbonyl reductase 4 / 3-oxoacyl-[acyl-carrier protein] reductase beta subunit: Cbr4.
(3R)-3-Hydroxyacyl-[acyl-carrier protein] <=> trans-2,3-Dehydroacyl-[acyl-carrier protein]. (3R)-3-Hydroxyacyl-[acyl-carrier protein] <=> trans-2,3-Dehydroacyl-[acyl-carrier protein] + H2O (R10208, EC 4.2.1.-). Catalysed by 3-hydroxyacyl-thioester dehydratase, animal type: Htd2.
P1,P4-Bis(5'-xanthosyl) tetraphosphate <=> XTP. P1,P4-Bis(5'-xanthosyl) tetraphosphate + H2O <=> XTP + Xanthosine 5'-phosphate (R02805, EC 3.6.1.17). Catalysed by bis(5'-nucleosidyl)-tetraphosphatase: Nudt2.
XTP <=> Xanthosine 5'-phosphate. XTP + H2O <=> Xanthosine 5'-phosphate + Diphosphate (R02720, EC 3.6.1.66). Catalysed by XTP/dITP diphosphohydrolase: Itpa.
21-Deoxycortisol <=> Cortisol. 21-Deoxycortisol + [Reduced NADPH---hemoprotein reductase] + Oxygen <=> Cortisol + [Oxidized NADPH---hemoprotein reductase] + H2O (R02838, EC 1.14.14.16). Catalysed by steroid 21-monooxygenase: Cyp21a2.
5-Hydroxyindoleacetaldehyde <=> Serotonin. Serotonin + H2O + Oxygen <=> 5-Hydroxyindoleacetaldehyde + Ammonia + Hydrogen peroxide (R02908, EC 1.4.3.4). Catalysed by monoamine oxidase: Maoa, Maob.
Pantetheine <=> Pantetheine 4'-phosphate. ATP + Pantetheine <=> ADP + Pantetheine 4'-phosphate (R02971, EC 2.7.1.33). Catalysed by type II pantothenate kinase: Pank1, Pank2, Pank3.
Pantetheine <=> Pantothenate. Pantetheine + H2O <=> Pantothenate + Cysteamine (R02973, EC 3.5.1.92). Catalysed by pantetheine hydrolase: Vnn1 (101961259), Vnn3 (101975131), 101975419.
Leukotriene B4 <=> Leukotriene A4. Leukotriene A4 + H2O <=> Leukotriene B4 (R03057, EC 3.3.2.6). Catalysed by leukotriene-A4 hydrolase: Lta4h (101956945).
Leukotriene A4 <=> 5(S)-HPETE. 5(S)-HPETE <=> Leukotriene A4 + H2O (R03058, EC 1.13.11.34). Catalysed by arachidonate 5-lipoxygenase: Alox5 (101961447).
5(S)-HPETE <=> Arachidonate. Arachidonate + Oxygen <=> 5(S)-HPETE (R01595, EC 1.13.11.34). Catalysed by arachidonate 5-lipoxygenase: Alox5.
5(S)-HPETE <=> 5(S)-HETE. 2 Glutathione + 5(S)-HPETE <=> Glutathione disulfide + 5(S)-HETE + H2O (R07034, EC 1.11.1.12). Catalysed by phospholipid-hydroperoxide glutathione peroxidase: Gpx4.
Leukotriene C4 <=> Leukotriene A4. Leukotriene A4 + Glutathione <=> Leukotriene C4 (R03059, EC 4.4.1.20). Catalysed by leukotriene-C4 synthase: Ltc4s (101956036).
3-Mercaptolactate <=> Mercaptopyruvate. 3-Mercaptolactate + NAD+ <=> Mercaptopyruvate + NADH + H+ (R03104, EC 1.1.1.27). Catalysed by L-lactate dehydrogenase: Ldhal6b, Ldha, Ldhb, 101970352.
N-Formyl-L-aspartate <=> L-Aspartate. N-Formyl-L-aspartate + H2O <=> Formate + L-Aspartate (R00526, EC 3.5.1.15). Catalysed by aspartoacylase: 101959994, Aspa.
4-Trimethylammoniobutanal <=> 4-Trimethylammoniobutanoate. 4-Trimethylammoniobutanal + NAD+ + H2O <=> 4-Trimethylammoniobutanoate + NADH + H+ (R03283, EC 1.2.1.3, 1.2.1.47). Catalysed by aldehyde dehydrogenase (NAD+): Aldh16a1, Aldh1b1, Aldh3a2, Aldh2; aldehyde dehydrogenase family 9 member A1: Aldh9a1; aldehyde dehydrogenase family 7 member A1: Aldh7a1.
4-Trimethylammoniobutanoate <=> Carnitine. 4-Trimethylammoniobutanoate + 2-Oxoglutarate + Oxygen <=> Carnitine + Succinate + CO2 (R02397, EC 1.14.11.1). Catalysed by gamma-butyrobetaine dioxygenase: Bbox1 (101955977).
D-myo-Inositol 1,3-bisphosphate <=> Inositol 1-phosphate. D-myo-Inositol 1,3-bisphosphate + H2O <=> Inositol 1-phosphate + Orthophosphate (R03330, EC 3.1.3.64). Catalysed by myotubularin: Mtm1.
Protein lysine <=> Procollagen 5-hydroxy-L-lysine. Protein lysine + 2-Oxoglutarate + Oxygen <=> Procollagen 5-hydroxy-L-lysine + Succinate + CO2 (R03376, EC 1.14.11.4). Catalysed by procollagen-lysine,2-oxoglutarate 5-dioxygenase 1: Plod1 (101964344); procollagen-lysine,2-oxoglutarate 5-dioxygenase 2: Plod2 (101966027); lysyl hydroxylase/galactosyltransferase/glucosyltransferase: Plod3 (101959530).
Procollagen 5-hydroxy-L-lysine <=> 5-(D-Galactosyloxy)-L-lysine-procollagen. UDP-alpha-D-galactose + Procollagen 5-hydroxy-L-lysine <=> UDP + 5-(D-Galactosyloxy)-L-lysine-procollagen (R03380, EC 2.4.1.50). Catalysed by collagen beta-1,O-galactosyltransferase: Colgalt2 (101964160), Colgalt1 (101969607); lysyl hydroxylase/galactosyltransferase/glucosyltransferase: Plod3.
L-Hydroxylysine <=> 5-Phosphooxy-L-lysine. GTP + L-Hydroxylysine <=> GDP + 5-Phosphooxy-L-lysine (R03378, EC 2.7.1.81). Catalysed by hydroxylysine kinase: Hykk (101958342).
5-Phosphooxy-L-lysine <=> L-2-Aminoadipate 6-semialdehyde. 5-Phosphooxy-L-lysine + H2O <=> L-2-Aminoadipate 6-semialdehyde + Ammonia + Orthophosphate (R10270, EC 4.2.3.134). Catalysed by 5-phosphonooxy-L-lysine phospho-lyase: Phykpl (101962612).
1-(1-Alkenyl)-sn-glycero-3-phosphoethanolamine <=> sn-Glycero-3-phosphoethanolamine. 1-(1-Alkenyl)-sn-glycero-3-phosphoethanolamine + H2O <=> Aldehyde + sn-Glycero-3-phosphoethanolamine (R03415, EC 3.3.2.2). Catalysed by alkenylglycerophosphocholine hydrolase: Tmem86a (101961909), Tmem86b (101978180).
N6,N6,N6-Trimethyl-L-lysine <=> (3S)-3-Hydroxy-N6,N6,N6-trimethyl-L-lysine. N6,N6,N6-Trimethyl-L-lysine + 2-Oxoglutarate + Oxygen <=> (3S)-3-Hydroxy-N6,N6,N6-trimethyl-L-lysine + Succinate + CO2 (R03451, EC 1.14.11.8). Catalysed by trimethyllysine dioxygenase: Tmlhe (101958085).
1D-myo-Inositol 3,4,5,6-tetrakisphosphate <=> 1D-myo-Inositol 1,3,4,5,6-pentakisphosphate. ATP + 1D-myo-Inositol 3,4,5,6-tetrakisphosphate <=> ADP + 1D-myo-Inositol 1,3,4,5,6-pentakisphosphate (R03479, EC 2.7.1.134). Catalysed by inositol-1,3,4-trisphosphate 5/6-kinase / inositol-tetrakisphosphate 1-kinase: Itpk1.
Phylloquinone <=> Vitamin K1 epoxide. Phylloquinone + Oxidized dithiothreitol + H2O <=> Vitamin K1 epoxide + Dithiothreitol (R03511, EC 1.17.4.4). Catalysed by vitamin-K-epoxide reductase (warfarin-sensitive): Vkorc1 (101962475), Vkorc1l1 (101972389).
Vitamin K1 epoxide <=> Phylloquinol. Gla protein + Vitamin K1 epoxide + H2O <=> Gla protein precursor + Phylloquinol + CO2 + Oxygen (R05144, EC 4.1.1.90). Catalysed by vitamin K-dependent gamma-carboxylase: Ggcx (101955634).
2-Hydroxyglutarate <=> 2-Oxoglutarate. 2-Hydroxyglutarate + FAD <=> 2-Oxoglutarate + FADH2 (R03534, EC 1.1.99.2). Catalysed by 2-hydroxyglutarate dehydrogenase: L2hgdh (101973905).
Carbamate <=> Carbamoyl phosphate. ATP + Carbamate <=> ADP + Carbamoyl phosphate (R01395, EC 6.3.5.5). Catalysed by carbamoyl-phosphate synthase / aspartate carbamoyltransferase / dihydroorotase: Cad.
L-Selenocysteine <=> L-Alanine + Hydrogen selenide. L-Selenocysteine + Reduced acceptor <=> Hydrogen selenide + L-Alanine + Acceptor (R03599, EC 4.4.1.16). Catalysed by selenocysteine lyase: Scly (101966423).
Hydrogen selenide <=> Selenophosphoric acid. ATP + Hydrogen selenide + H2O <=> AMP + Selenophosphoric acid + Orthophosphate (R03595, EC 2.7.9.3). Catalysed by selenide, water dikinase: Sephs2 (101955579), Sephs1 (101975714).
Selenophosphoric acid <=> L-Selenocysteinyl-tRNA(Sec). O-Phosphoseryl-tRNA(Sec) + Selenophosphoric acid + H2O <=> L-Selenocysteinyl-tRNA(Sec) + 2 Orthophosphate (R08224, EC 2.9.1.2). Catalysed by O-phospho-L-seryl-tRNASec:L-selenocysteinyl-tRNA synthase: Sepsecs (101959006).
(9Z,11E)-(13S)-13-Hydroperoxyoctadeca-9,11-dienoic acid <=> Linoleate. Linoleate + Oxygen <=> (9Z,11E)-(13S)-13-Hydroperoxyoctadeca-9,11-dienoic acid (R03626, EC 1.13.11.33). Catalysed by arachidonate 15-lipoxygenase: Alox15 (101973674).
Linoleate <=> Phosphatidylcholine. Phosphatidylcholine + H2O <=> 1-Acyl-sn-glycero-3-phosphocholine + Linoleate (R07064, EC 3.1.1.4). Catalysed by secretory phospholipase A2: Pla2g1b, 101960864, Pla2g12a, Pla2g12b, Pla2g3, Pla2g2f, Pla2g2c, Pla2g2a, Pla2g5, Pla2g2d; phospholipase B1, membrane-associated: Plb1; cytosolic phospholipase A2: Pla2g4b, Pla2g4d, Pla2g4a, Pla2g4e, Pla2g4f, Pla2g4c; calcium-independent phospholipase A2: Pla2g6; HRAS-like suppressor 3: 101955561, 101956431, Plaat3.
Glutaminyl-tRNA <=> L-Glutamine. ATP + L-Glutamine + tRNA(Gln) <=> AMP + Diphosphate + Glutaminyl-tRNA (R03652, EC 6.1.1.18). Catalysed by glutaminyl-tRNA synthetase: Qars1 (101962001).
L-Dopachrome <=> 5,6-Dihydroxyindole-2-carboxylate (R03673, EC 5.3.3.12). Catalysed by dopachrome tautomerase: Dct (101960911).
5,6-Dihydroxyindole-2-carboxylate <=> 5,6-Indolequinone-2-carboxylic acid. 2 5,6-Dihydroxyindole-2-carboxylate + Oxygen <=> 2 5,6-Indolequinone-2-carboxylic acid + 2 H2O (R08965, EC 1.14.18.-). Catalysed by tyrosinase-related protein 1: Tyrp1 (101959343).
5,6-Dihydroxyindole <=> Indole-5,6-quinone. 2 5,6-Dihydroxyindole + Oxygen <=> 2 Indole-5,6-quinone + 2 H2O (R04884, EC 1.14.18.1). Catalysed by tyrosinase: Tyr.
2-Dehydro-3-deoxy-L-fuconate <=> L-Fuconate. L-Fuconate <=> 2-Dehydro-3-deoxy-L-fuconate + H2O (R03688, EC 4.2.1.68). Catalysed by L-fuconate dehydratase: Enosf1 (101969484).
Aminoacetone <=> Methylglyoxal. Aminoacetone + H2O + Oxygen <=> Methylglyoxal + Ammonia + Hydrogen peroxide (R02529, EC 1.4.3.21, 1.4.3.4). Catalysed by monoamine oxidase: Maoa, Maob; primary-amine oxidase: 101973421, 101973899, 101978482.
Linoleoyl-CoA <=> gamma-Linolenoyl-CoA. Linoleoyl-CoA + 2 Ferrocytochrome b5 + Oxygen + 2 H+ <=> gamma-Linolenoyl-CoA + 2 Ferricytochrome b5 + 2 H2O (R03814, EC 1.14.19.3). Catalysed by acyl-CoA 6-desaturase (Delta-6 desaturase): Fads2 (101971427).
Phylloquinone <=> Phylloquinol. Phylloquinone + NADH + H+ <=> Phylloquinol + NAD+ (R03816, EC 1.6.5.2). Catalysed by NAD(P)H dehydrogenase (quinone): Nqo1.
Tryparedoxin <=> Tryparedoxin disulfide. 2'-Deoxyribonucleoside diphosphate + Tryparedoxin disulfide + H2O <=> Ribonucleoside diphosphate + Tryparedoxin (R08363, EC 1.17.4.1). Catalysed by ribonucleoside-diphosphate reductase subunit M1: Rrm1; ribonucleoside-diphosphate reductase subunit M2: Rrm2b.
Protein lysine <=> Protein N6-methyl-L-lysine. Protein lysine + S-Adenosyl-L-methionine <=> Protein N6-methyl-L-lysine + S-Adenosyl-L-homocysteine (R03875, EC 2.1.1.354, 2.1.1.355, 2.1.1.356, 2.1.1.357, 2.1.1.359, 2.1.1.360, 2.1.1.361, 2.1.1.364, 2.1.1.367, 2.1.1.370, 2.1.1.371, 2.1.1.60). Catalysed by [histone H3]-lysine9 N-methyltransferase (ecotropic virus integration site 1 protein): Mecom (101966737); [histone H3]-lysine4 N-trimethyltransferase ASH1L: Ash1l (101973259); [histone H3]-lysine4 N-trimethyltransferase MLL1: Kmt2a (101961637); [histone H3]-lysine4 N-trimethyltransferase MLL3: Kmt2c (101959428); [histone H3]-lysine4 N-trimethyltransferase MLL5: Kmt2e (101955747); [histone H3]-lysine9 N-trimethyltransferase SUV39H: Suv39h1 (101967425), Suv39h2 (101977587); [histone H3]-lysine9 N-trimethyltransferase EHMT: Ehmt2 (101954405), Ehmt1 (101968374); [histone H3]-lysine4 N-trimethyltransferase SETD1: Setd1b (101957441), Setd1a (101960477); [histone H3]-lysine36 N-trimethyltransferase: Setd2 (101961276); [histone H3]-lysine4 N-dimethyltransferase / [histone H3]-lysine27 N-dimethyltransferase: Nsd3 (101976391); [histone H3]-lysine4/36 N-trimethyltransferase SMYD: Smyd3 (101969681), Smyd2 (101973563), Smyd1 (101977783); [histone H3]-lysine79 N-trimethyltransferase: Dot1l (101967590); [histone H4]-lysine20 N-methyltransferase SETD8: Kmt5a (101974104); [histone H3]-lysine27 N-trimethyltransferase EZH2: Ezh2 (101968825); [histone H3]-lysine4 N-methyltransferase: Setd7 (101958109); [histone H3]-lysine36 N-dimethyltransferase SETMAR: 101962206; [histone H3]-lysine4 N-trimethyltransferase MLL4: Kmt2b (101962874); [histone H3]-lysine36 N-dimethyltransferase NSD1: Nsd1 (101964210); [histone H3]-lysine27 N-trimethyltransferase EZH1: Ezh1 (101970724); [histone H3]-lysine9 N-trimethyltransferase SETDB2: Setdb2 (101978403); calmodulin-lysine N-methyltransferase: Camkmt (101977544); [histone H4]-lysine20 N-methyltransferase PRDM6: Prdm6 (101961262); [histone H3]-lysine4 N-trimethyltransferase PRDM7/9: 101956232; [histone H3]-lysine9 N-methyltransferase: Prdm16 (101960242).
Protein N6-methyl-L-lysine <=> Protein N6,N6-dimethyl-L-lysine. S-Adenosyl-L-methionine + Protein N6-methyl-L-lysine <=> S-Adenosyl-L-homocysteine + Protein N6,N6-dimethyl-L-lysine (R04866, EC 2.1.1.354, 2.1.1.355, 2.1.1.356, 2.1.1.357, 2.1.1.359, 2.1.1.360, 2.1.1.362, 2.1.1.370, 2.1.1.371, 2.1.1.60). Catalysed by [histone H3]-lysine4 N-trimethyltransferase ASH1L: Ash1l; [histone H3]-lysine4 N-trimethyltransferase MLL1: Kmt2a; [histone H3]-lysine4 N-trimethyltransferase MLL3: Kmt2c; [histone H3]-lysine4 N-trimethyltransferase MLL5: Kmt2e; [histone H3]-lysine9 N-trimethyltransferase SUV39H: Suv39h1, Suv39h2; [histone H3]-lysine9 N-trimethyltransferase EHMT: Ehmt2, Ehmt1; [histone H3]-lysine4 N-trimethyltransferase SETD1: Setd1b, Setd1a; [histone H3]-lysine36 N-trimethyltransferase: Setd2; [histone H3]-lysine4 N-dimethyltransferase / [histone H3]-lysine27 N-dimethyltransferase: Nsd3; [histone H3]-lysine4/36 N-trimethyltransferase SMYD: Smyd3, Smyd2, Smyd1; [histone H3]-lysine79 N-trimethyltransferase: Dot1l; [histone H4]-N-methyl-L-lysine20 N-methyltransferase: Kmt5b (101964688), Kmt5c (101972277); [histone H3]-lysine27 N-trimethyltransferase EZH2: Ezh2; [histone H3]-lysine36 N-dimethyltransferase SETMAR: 101962206; [histone H3]-lysine4 N-trimethyltransferase MLL4: Kmt2b; [histone H3]-lysine36 N-dimethyltransferase NSD1: Nsd1; [histone H3]-lysine27 N-trimethyltransferase EZH1: Ezh1; [histone H3]-lysine9 N-trimethyltransferase SETDB2: Setdb2; calmodulin-lysine N-methyltransferase: Camkmt; [histone H3]-lysine4 N-trimethyltransferase PRDM7/9: 101956232.
Protein N6,N6-dimethyl-L-lysine <=> Protein N6,N6,N6-trimethyl-L-lysine. S-Adenosyl-L-methionine + Protein N6,N6-dimethyl-L-lysine <=> S-Adenosyl-L-homocysteine + Protein N6,N6,N6-trimethyl-L-lysine (R04867, EC 2.1.1.354, 2.1.1.355, 2.1.1.356, 2.1.1.359, 2.1.1.360, 2.1.1.366, 2.1.1.60). Catalysed by [histone H3]-lysine4 N-trimethyltransferase ASH1L: Ash1l; [histone H3]-lysine4 N-trimethyltransferase MLL1: Kmt2a; [histone H3]-lysine4 N-trimethyltransferase MLL3: Kmt2c; [histone H3]-lysine4 N-trimethyltransferase MLL5: Kmt2e; [histone H3]-lysine9 N-trimethyltransferase SUV39H: Suv39h1, Suv39h2; [histone H3]-lysine9 N-trimethyltransferase EHMT: Ehmt2, Ehmt1; [histone H3]-N6,N6-dimethyl-lysine9 N-methyltransferase: Setdb1 (101977199); [histone H3]-lysine4 N-trimethyltransferase SETD1: Setd1b, Setd1a; [histone H3]-lysine36 N-trimethyltransferase: Setd2; [histone H3]-lysine4 N-dimethyltransferase / [histone H3]-lysine27 N-dimethyltransferase: Nsd3; [histone H3]-lysine4/36 N-trimethyltransferase SMYD: Smyd3, Smyd2, Smyd1; [histone H3]-lysine79 N-trimethyltransferase: Dot1l; [histone H3]-lysine27 N-trimethyltransferase EZH2: Ezh2; [histone H3]-lysine4 N-trimethyltransferase MLL4: Kmt2b; [histone H3]-lysine36 N-dimethyltransferase NSD1: Nsd1; [histone H3]-lysine27 N-trimethyltransferase EZH1: Ezh1; [histone H3]-lysine9 N-trimethyltransferase SETDB2: Setdb2; calmodulin-lysine N-methyltransferase: Camkmt; [histone H3]-lysine4 N-trimethyltransferase PRDM7/9: 101956232.
Glutaminyl-tRNA <=> L-Glutamyl-tRNA(Gln). Glutaminyl-tRNA + L-Glutamate + Orthophosphate + ADP <=> L-Glutamyl-tRNA(Gln) + L-Glutamine + ATP + H2O (R03905, EC 6.3.5.7). Catalysed by aspartyl-tRNA(Asn)/glutamyl-tRNA(Gln) amidotransferase subunit A: Qrsl1 (101978510); aspartyl-tRNA(Asn)/glutamyl-tRNA(Gln) amidotransferase subunit B: Gatb (101955333); aspartyl-tRNA(Asn)/glutamyl-tRNA(Gln) amidotransferase subunit C: Gatc (101954577).
Chondroitin <=> Dermatan (R04104, EC 5.1.3.19). Catalysed by chondroitin-glucuronate 5-epimerase: Dse (101973127).
3-Hydroxyisovaleryl-CoA <=> 3-Methylcrotonyl-CoA. 3-Hydroxyisovaleryl-CoA <=> 3-Methylcrotonyl-CoA + H2O (R04137, EC 4.2.1.17). Catalysed by enoyl-CoA hydratase: Echs1; enoyl-CoA hydratase / 3-hydroxyacyl-CoA dehydrogenase / 3,2-trans-enoyl-CoA isomerase: 101954746; enoyl-CoA hydratase / long-chain 3-hydroxyacyl-CoA dehydrogenase: Hadha.
2-Acyl-1-alkyl-sn-glycero-3-phosphate <=> 1-Alkyl-2-acylglycerol. 2-Acyl-1-alkyl-sn-glycero-3-phosphate + H2O <=> 1-Alkyl-2-acylglycerol + Orthophosphate (R04162, EC 3.1.3.4). Catalysed by phospholipid phosphatase: Plpp3, Plpp1, Plpp2.
Globoside <=> alpha-D-Galactosyl-(1->4)-beta-D-galactosyl-(1->4)-beta-D-glucosyl-(1<->1)-ceramide. alpha-D-Galactosyl-(1->4)-beta-D-galactosyl-(1->4)-beta-D-glucosyl-(1<->1)-ceramide + N-Acetyl-D-galactosamine <=> Globoside + H2O (R04184, EC 3.2.1.52). Catalysed by hexosaminidase: Hexa, Hexb.
alpha-D-Galactosyl-(1->4)-beta-D-galactosyl-(1->4)-beta-D-glucosyl-(1<->1)-ceramide <=> Lactosylceramide. alpha-D-Galactosyl-(1->4)-beta-D-galactosyl-(1->4)-beta-D-glucosyl-(1<->1)-ceramide + H2O <=> D-Galactose + Lactosylceramide (R03618, EC 3.2.1.22). Catalysed by alpha-galactosidase: Gla.
(2S,3S)-3-Hydroxy-2-methylbutanoyl-CoA <=> 2-Methylacetoacetyl-CoA. (2S,3S)-3-Hydroxy-2-methylbutanoyl-CoA + NAD+ <=> 2-Methylacetoacetyl-CoA + NADH + H+ (R04203, EC 1.1.1.178, 1.1.1.35). Catalysed by 3-hydroxyacyl-CoA dehydrogenase: Hadh; enoyl-CoA hydratase / 3-hydroxyacyl-CoA dehydrogenase / 3,2-trans-enoyl-CoA isomerase: 101954746; 3-hydroxyacyl-CoA dehydrogenase / 3-hydroxy-2-methylbutyryl-CoA dehydrogenase: Hsd17b10 (101970603).
(2S,3S)-3-Hydroxy-2-methylbutanoyl-CoA <=> 2-Methylbut-2-enoyl-CoA. (2S,3S)-3-Hydroxy-2-methylbutanoyl-CoA <=> 2-Methylbut-2-enoyl-CoA + H2O (R04204, EC 4.2.1.17). Catalysed by enoyl-CoA hydratase: Echs1; enoyl-CoA hydratase / 3-hydroxyacyl-CoA dehydrogenase / 3,2-trans-enoyl-CoA isomerase: 101954746; enoyl-CoA hydratase / long-chain 3-hydroxyacyl-CoA dehydrogenase: Hadha.
2-Methylbut-2-enoyl-CoA <=> (S)-2-Methylbutanoyl-CoA. (S)-2-Methylbutanoyl-CoA + Acceptor <=> 2-Methylbut-2-enoyl-CoA + Reduced acceptor (R03172, EC 1.3.8.1, 1.3.8.5, 1.3.8.7). Catalysed by butyryl-CoA dehydrogenase: Acads; acyl-CoA dehydrogenase: Acadm; short-chain 2-methylacyl-CoA dehydrogenase: Acadsb.
2-Aminoethylphosphonate <=> CMP-2-aminoethylphosphonate. CTP + 2-Aminoethylphosphonate <=> Diphosphate + CMP-2-aminoethylphosphonate (R04247, EC 2.7.7.14). Catalysed by ethanolamine-phosphate cytidylyltransferase: Pcyt2.
CMP-2-aminoethylphosphonate <=> Diacylglyceryl-2-aminoethylphosphonate. CMP-2-aminoethylphosphonate + 1,2-Diacyl-sn-glycerol <=> CMP + Diacylglyceryl-2-aminoethylphosphonate (R04920, EC 2.7.8.1). Catalysed by ethanolaminephosphotransferase: Selenoi; choline/ethanolamine phosphotransferase: Cept1.
trans-3-Hydroxy-L-proline <=> 1-Pyrroline-2-carboxylate. trans-3-Hydroxy-L-proline <=> 1-Pyrroline-2-carboxylate + H2O (R04374, EC 4.2.1.77). Catalysed by trans-L-3-hydroxyproline dehydratase: L3hypdh (101955664).
1-(1-Alkenyl)-sn-glycero-3-phosphoethanolamine <=> O-1-Alk-1-enyl-2-acyl-sn-glycero-3-phosphoethanolamine. Acyl-CoA + 1-(1-Alkenyl)-sn-glycero-3-phosphoethanolamine <=> CoA + O-1-Alk-1-enyl-2-acyl-sn-glycero-3-phosphoethanolamine (R04413, EC 2.3.1.121). Catalysed by lysophospholipid acyltransferase: Lpcat4.
O-1-Alk-1-enyl-2-acyl-sn-glycero-3-phosphoethanolamine <=> 1-Alkyl-2-acylglycerophosphoethanolamine. 1-Alkyl-2-acylglycerophosphoethanolamine + 2 Ferrocytochrome b5 + Oxygen + 2 H+ <=> O-1-Alk-1-enyl-2-acyl-sn-glycero-3-phosphoethanolamine + 2 Ferricytochrome b5 + 2 H2O (R04571, EC 1.14.19.77). Catalysed by plasmanylethanolamine desaturase: Peds1 (101977646).
O-1-Alk-1-enyl-2-acyl-sn-glycero-3-phosphoethanolamine <=> 1-Alkenyl-2-acylglycerol. O-1-Alk-1-enyl-2-acyl-sn-glycero-3-phosphoethanolamine + CMP <=> 1-Alkenyl-2-acylglycerol + CDP-ethanolamine (R07384, EC 2.7.8.1). Catalysed by ethanolaminephosphotransferase: Selenoi; choline/ethanolamine phosphotransferase: Cept1.
O-1-Alk-1-enyl-2-acyl-sn-glycero-3-phosphoethanolamine <=> 2-Acyl-1-(1-alkenyl)-sn-glycero-3-phosphate. O-1-Alk-1-enyl-2-acyl-sn-glycero-3-phosphoethanolamine + H2O <=> 2-Acyl-1-(1-alkenyl)-sn-glycero-3-phosphate + Ethanolamine (R07385, EC 3.1.4.4). Catalysed by phospholipase D1/2: Pld2, Pld1; phospholipase D3/4: Pld3, Pld4.
Phosphatidylinositol-3,4,5-trisphosphate <=> 1-Phosphatidyl-D-myo-inositol 4,5-bisphosphate. Phosphatidylinositol-3,4,5-trisphosphate + H2O <=> 1-Phosphatidyl-D-myo-inositol 4,5-bisphosphate + Orthophosphate (R04513, EC 3.1.3.67). Catalysed by phosphatidylinositol-3,4,5-trisphosphate 3-phosphatase and dual-specificity protein phosphatase PTEN: Pten.
Phosphatidylinositol-3,4,5-trisphosphate <=> 1-Phosphatidyl-D-myo-inositol 4,5-bisphosphate. ATP + 1-Phosphatidyl-D-myo-inositol 4,5-bisphosphate <=> ADP + Phosphatidylinositol-3,4,5-trisphosphate (R04545, EC 2.7.1.153). Catalysed by phosphatidylinositol-4,5-bisphosphate 3-kinase catalytic subunit alpha/beta/delta: 101962660, 101965906, 101968896, Pik3cb (101970750), Pik3ca (101976353), Pik3cd (101978230); phosphatidylinositol-4,5-bisphosphate 3-kinase catalytic subunit gamma: Pik3cg (101955252).
D-Galactosyl-N-acetyl-D-galactosaminyl-(N-acetylneuraminyl)-D-galactosyl-D-glucosylceramide <=> N-Acetyl-D-galactosaminyl-(N-acetylneuraminyl)-D-galactosyl-D-glucosylceramide. D-Galactosyl-N-acetyl-D-galactosaminyl-(N-acetylneuraminyl)-D-galactosyl-D-glucosylceramide + H2O <=> N-Acetyl-D-galactosaminyl-(N-acetylneuraminyl)-D-galactosyl-D-glucosylceramide + D-Galactose (R04633, EC 3.2.1.23). Catalysed by beta-galactosidase: Glb1.
N-Acetyl-D-galactosaminyl-(N-acetylneuraminyl)-D-galactosyl-D-glucosylceramide <=> GM3. N-Acetyl-D-galactosaminyl-(N-acetylneuraminyl)-D-galactosyl-D-glucosylceramide + H2O <=> GM3 + N-Acetyl-D-galactosamine (R04586, EC 3.2.1.52). Catalysed by hexosaminidase: Hexa, Hexb.
GM3 <=> Lactosylceramide. Lactosylceramide + N-Acetylneuraminate <=> GM3 + H2O (R03491, EC 3.2.1.18). Catalysed by sialidase-1: Neu1; sialidase-2/3/4: Neu3, Neu2, Neu4.
17alpha,21-Dihydroxy-5beta-pregnane-3,11,20-trione <=> Cortisone. 17alpha,21-Dihydroxy-5beta-pregnane-3,11,20-trione + NADP+ <=> Cortisone + NADPH + H+ (R02893, EC 1.3.1.3). Catalysed by 3-oxo-5-beta-steroid 4-dehydrogenase: Akr1d1.
Dihydrocortisol <=> Cortisol. Dihydrocortisol + NADP+ <=> Cortisol + NADPH + H+ (R02841, EC 1.3.1.3). Catalysed by 3-oxo-5-beta-steroid 4-dehydrogenase: Akr1d1.
21-Deoxycortisol <=> 11beta-Hydroxyprogesterone. 21-Deoxycortisol + [Oxidized NADPH---hemoprotein reductase] + H2O <=> 11beta-Hydroxyprogesterone + [Reduced NADPH---hemoprotein reductase] + Oxygen (R04852, EC 1.14.14.19). Catalysed by steroid 17alpha-monooxygenase / 17alpha-hydroxyprogesterone deacetylase: Cyp17a1.
5-Hydroxyindoleacetaldehyde <=> 5-Hydroxyindoleacetate. 5-Hydroxyindoleacetaldehyde + NAD+ + H2O <=> 5-Hydroxyindoleacetate + H+ + NADH (R04903, EC 1.2.1.3). Catalysed by aldehyde dehydrogenase (NAD+): Aldh16a1, Aldh1b1, Aldh3a2, Aldh2; aldehyde dehydrogenase family 9 member A1: Aldh9a1; aldehyde dehydrogenase family 7 member A1: Aldh7a1.
5-Hydroxyindoleacetaldehyde <=> 5-Hydroxyindoleacetate. 5-Hydroxyindoleacetaldehyde + Oxygen + H2O <=> 5-Hydroxyindoleacetate + Hydrogen peroxide (R04904, EC 1.2.3.1). Catalysed by aldehyde oxidase: 101965594, 101973702, Aox1.
5-Hydroxykynurenamine <=> 4,6-Dihydroxyquinoline. 5-Hydroxykynurenamine + H2O + Oxygen <=> 4,6-Dihydroxyquinoline + Ammonia + Hydrogen peroxide + H2O (R04908, EC 1.4.3.4). Catalysed by monoamine oxidase: Maoa, Maob.
5-Hydroxykynurenamine <=> 5-Hydroxykynurenine. 5-Hydroxykynurenamine + CO2 <=> 5-Hydroxykynurenine (R04909, EC 4.1.1.28). Catalysed by aromatic-L-amino-acid/L-tryptophan decarboxylase: Ddc.
Se-Methyl-L-selenocysteine <=> Methaneselenol. Se-Methyl-L-selenocysteine + H2O <=> Pyruvate + Ammonia + Methaneselenol (R09366, EC 4.4.1.1, 4.4.1.13). Catalysed by kynurenine---oxoglutarate transaminase / cysteine-S-conjugate beta-lyase / glutamine---phenylpyruvate transaminase: Kyat3, Kyat1; cystathionine gamma-lyase: Cth.
L-Selenocystathionine <=> Selenohomocysteine. L-Selenocystathionine + H2O <=> Selenohomocysteine + Ammonia + Pyruvate (R04941, EC 4.4.1.13). Catalysed by kynurenine---oxoglutarate transaminase / cysteine-S-conjugate beta-lyase / glutamine---phenylpyruvate transaminase: Kyat3, Kyat1.
Selenohomocysteine <=> L-Selenomethionine. Selenohomocysteine + 5-Methyltetrahydropteroyltri-L-glutamate <=> L-Selenomethionine + Tetrahydropteroyltri-L-glutamate (R09365, EC 2.1.1.13). Catalysed by 5-methyltetrahydrofolate--homocysteine methyltransferase: Mtr.
L-Selenomethionine <=> Methaneselenol. L-Selenomethionine + H2O <=> Methaneselenol + Ammonia + 2-Oxobutanoate (R04770, EC 4.4.1.1). Catalysed by cystathionine gamma-lyase: Cth.
L-Selenomethionine <=> Selenomethionyl-tRNA(Met). ATP + L-Selenomethionine + tRNA(Met) <=> AMP + Diphosphate + Selenomethionyl-tRNA(Met) (R04773, EC 6.1.1.10). Catalysed by methionyl-tRNA synthetase: Mars2 (101970542), Mars1 (101971844).
D-Urobilinogen <=> Bilirubin beta-diglucuronide. Bilirubin beta-diglucuronide + 2 H2O + 3 Reduced acceptor <=> D-Urobilinogen + 2 D-Glucuronate + 3 Acceptor (R04979, EC 3.2.1.31). Catalysed by beta-glucuronidase: Gusb.
GA1 <=> GA2. GA1 + H2O <=> GA2 + D-Galactose (R05112, EC 3.2.1.23). Catalysed by beta-galactosidase: Glb1.
GA2 <=> Lactosylceramide. GA2 + H2O <=> Lactosylceramide + N-Acetyl-D-galactosamine (R03492, EC 3.2.1.52). Catalysed by hexosaminidase: Hexa, Hexb.
trans-3-Chloroacrylic acid <=> trans-3-Chloroallyl aldehyde. trans-3-Chloroallyl aldehyde + H2O <=> trans-3-Chloroacrylic acid + 2 H+ (R05237, EC 1.2.1.3). Catalysed by aldehyde dehydrogenase (NAD+): Aldh16a1, Aldh1b1, Aldh3a2, Aldh2.
trans-3-Chloroallyl aldehyde <=> trans-3-Chloro-2-propene-1-ol. trans-3-Chloro-2-propene-1-ol + NAD+ <=> trans-3-Chloroallyl aldehyde + NADH + H+ (R05233, EC 1.1.1.1). Catalysed by S-(hydroxymethyl)glutathione dehydrogenase / alcohol dehydrogenase: 101977100.
cis-3-Chloroacrylic acid <=> cis-3-Chloroallyl aldehyde. cis-3-Chloroallyl aldehyde + H2O <=> cis-3-Chloroacrylic acid + 2 H+ (R05238, EC 1.2.1.3). Catalysed by aldehyde dehydrogenase (NAD+): Aldh16a1, Aldh1b1, Aldh3a2, Aldh2.
cis-3-Chloroallyl aldehyde <=> cis-3-Chloro-2-propene-1-ol. cis-3-Chloro-2-propene-1-ol + NAD+ <=> cis-3-Chloroallyl aldehyde + NADH + H+ (R05234, EC 1.1.1.1). Catalysed by S-(hydroxymethyl)glutathione dehydrogenase / alcohol dehydrogenase: 101977100.
Chloroacetic acid <=> Chloroacetaldehyde. Chloroacetaldehyde + NAD+ + H2O <=> Chloroacetic acid + NADH + H+ (R05286, EC 1.2.1.3). Catalysed by aldehyde dehydrogenase (NAD+): Aldh16a1, Aldh1b1, Aldh3a2, Aldh2.
cis-2-Chloro-4-carboxymethylenebut-2-en-1,4-olide <=> 2-Chloromaleylacetate. cis-2-Chloro-4-carboxymethylenebut-2-en-1,4-olide + H2O <=> 2-Chloromaleylacetate (R05511, EC 3.1.1.45). Catalysed by carboxymethylenebutenolidase: Cmbl.
Reduced riboflavin <=> Riboflavin. Reduced riboflavin + NADP+ <=> Riboflavin + NADPH + H+ (R05707, EC 1.5.1.30). Catalysed by biliverdin reductase / flavin reductase: Blvrb.
1-Phosphatidyl-1D-myo-inositol 3,5-bisphosphate <=> 1-Phosphatidyl-1D-myo-inositol 3-phosphate. ATP + 1-Phosphatidyl-1D-myo-inositol 3-phosphate <=> ADP + 1-Phosphatidyl-1D-myo-inositol 3,5-bisphosphate (R05802, EC 2.7.1.150). Catalysed by 1-phosphatidylinositol-3-phosphate 5-kinase: Pikfyve (101965034).
Sialyl-Tn antigen <=> Tn antigen. CMP-N-acetylneuraminate + Tn antigen <=> CMP + Sialyl-Tn antigen (R05911, EC 2.4.3.3). Catalysed by alpha-N-acetylgalactosaminide alpha-2,6-sialyltransferase (sialyltransferase 7A): St6galnac1.
